pyruvate fermentation to butanol II (engineered) in an organism or community that the file does not name
Subsystem of Andres (Talon-Jost/SynCom), a genome-scale metabolic model of an organism or community that the file does not name. It holds 29 reactions and 15 genes.

1. Acetyl-CoA:acetyl-CoA C-acetyltransferase (rxn00178_c0), EC 2.3.1.16, 2.3.1.9
   2 Acetyl-CoA <=> CoA + Acetoacetyl-CoA  (cytosol)
   Genes: gnl_DSMZ_unitig_0_quiver_consensus_1513526_1514725 or gnl_DSMZ_unitig_0_quiver_consensus_2000494_2001696 or gnl_DSMZ_unitig_0_quiver_consensus_2124950_2126107 or gnl_DSMZ_unitig_0_quiver_consensus_2321746_2320571 or gnl_DSMZ_unitig_0_quiver_consensus_3199167_3200357 or gnl_DSMZ_unitig_0_quiver_consensus_4998920_4997742
   KEGG R00238; MetaNetX MNXR95194

2. (S)-3-Hydroxybutanoyl-CoA:NAD+ oxidoreductase (rxn01451_c0), EC 1.1.1.35
   NAD + (S)-3-Hydroxybutyryl-CoA <=> H+ + NADH + Acetoacetyl-CoA  (cytosol)
   Genes: gnl_DSMZ_unitig_0_quiver_consensus_2001733_2003865 or gnl_DSMZ_unitig_0_quiver_consensus_2122759_2124903
   KEGG R01975; MetaNetX MNXR100541

3. butanal:NAD+ oxidoreductase (CoA-acylating) (rxn00869_c0), EC 1.2.1.10
   NAD + CoA + Butanal <=> H+ + NADH + Butyryl-CoA  (cytosol)
   Genes: gnl_DSMZ_unitig_0_quiver_consensus_4027484_4028419 or gnl_DSMZ_unitig_0_quiver_consensus_4341386_4342318
   KEGG R01172; MetaNetX MNXR96320

4. butanal:NADP+ oxidoreductase (CoA-acylating) (rxn00870_c0), EC 1.2.1.57
   NADP + CoA + Butanal <=> H+ + NADPH + Butyryl-CoA  (cytosol)
   KEGG R01173; MetaNetX MNXR106851

5. butanoyl-CoA:acetyl-CoA C-butanoyltransferase (rxn00874_c0), EC 2.3.1.16
   Acetyl-CoA + Butyryl-CoA <=> CoA + 3-Oxohexanoyl-CoA  (cytosol)
   Genes: gnl_DSMZ_unitig_0_quiver_consensus_3199167_3200423
   KEGG R01177; MetaNetX MNXR95196

6. (S)-Hydroxyhexanoyl-CoA:NAD+ oxidoreductase (rxn03249_c0), EC 1.1.1.35
   NAD + (S)-Hydroxyhexanoyl-CoA <=> H+ + NADH + 3-Oxohexanoyl-CoA  (cytosol)
   Genes: gnl_DSMZ_unitig_0_quiver_consensus_2001733_2003865 or gnl_DSMZ_unitig_0_quiver_consensus_2122759_2124903
   KEGG R04748; MetaNetX MNXR100543

7. (S)-3-Hydroxybutanoyl-CoA hydro-lyase (rxn02167_c0), EC 4.2.1.55
   (S)-3-Hydroxybutyryl-CoA <=> H2O + Crotonyl-CoA  (cytosol)
   Genes: gnl_DSMZ_unitig_0_quiver_consensus_3618203_3617436 or gnl_DSMZ_unitig_0_quiver_consensus_5261290_5261757
   KEGG R03026; MetaNetX MNXR97883

8. Butanoyl-CoA:(acceptor) 2,3-oxidoreductase (rxn00868_c0), EC 1.3.1.44
   H+ + NADH + Crotonyl-CoA => NAD + Butyryl-CoA  (cytosol)
   Genes: gnl_DSMZ_unitig_0_quiver_consensus_2883828_2885018
   KEGG R01171; MetaNetX MNXR95305

9. (3R)-3-Hydroxybutanoyl-CoA hydro-lyase (rxn02168_c0), EC 4.2.1.55
   (R)-3-Hydroxybutanoyl-CoA <=> H2O + Crotonyl-CoA  (cytosol)
   Genes: gnl_DSMZ_unitig_0_quiver_consensus_3618203_3617436 or gnl_DSMZ_unitig_0_quiver_consensus_5261290_5261757
   KEGG R03027; MetaNetX MNXR107898

10. rxn03874 (rxn03874_c0), EC 4.2.1.55
   H2O + H+ + Crotonyl-CoA <=> 3-Hydroxybutanoyl-CoA  (cytosol)
   Genes: gnl_DSMZ_unitig_0_quiver_consensus_3618203_3617436 or gnl_DSMZ_unitig_0_quiver_consensus_5261290_5261757
   KEGG R05595; MetaNetX MNXR109706

11. (S)-3-Hydroxyhexadecanoyl-CoA:NAD+ oxidoreductase (rxn03239_c0), EC 1.1.1.35
   NAD + (S)-3-Hydroxyhexadecanoyl-CoA <=> H+ + NADH + 3-Oxopalmitoyl-CoA  (cytosol)
   Genes: gnl_DSMZ_unitig_0_quiver_consensus_2001733_2003865 or gnl_DSMZ_unitig_0_quiver_consensus_2122759_2124903
   KEGG R04737; MetaNetX MNXR100548

12. (S)-3-Hydroxydodecanoyl-CoA:NAD+ oxidoreductase (rxn03242_c0), EC 1.1.1.35
   NAD + (S)-3-Hydroxydodecanoyl-CoA <=> H+ + NADH + 3-Oxododecanoyl-CoA  (cytosol)
   Genes: gnl_DSMZ_unitig_0_quiver_consensus_2001733_2003865 or gnl_DSMZ_unitig_0_quiver_consensus_2122759_2124903
   KEGG R04741; MetaNetX MNXR100546

13. (S)-Hydroxydecanoyl-CoA:NAD+ oxidoreductase (rxn03244_c0), EC 1.1.1.35
   NAD + (S)-Hydroxydecanoyl-CoA <=> H+ + NADH + 3-Oxodecanoyl-CoA  (cytosol)
   Genes: gnl_DSMZ_unitig_0_quiver_consensus_2001733_2003865 or gnl_DSMZ_unitig_0_quiver_consensus_2122759_2124903
   KEGG R04743; MetaNetX MNXR100545

14. (S)-Hydroxyoctanoyl-CoA:NAD+ oxidoreductase (rxn03246_c0), EC 1.1.1.35
   NAD + (S)-Hydroxyoctanoyl-CoA <=> H+ + NADH + 3-Oxooctanoyl-CoA  (cytosol)
   Genes: gnl_DSMZ_unitig_0_quiver_consensus_2001733_2003865 or gnl_DSMZ_unitig_0_quiver_consensus_2122759_2124903
   KEGG R04745; MetaNetX MNXR100544

15. 3alpha,7alpha,24-trihydroxy-5beta-cholestanoyl-CoA:NAD+ oxidoreductase (rxn03287_c0), EC 1.1.1.35
   NAD + 3alpha,7alpha,24-Trihydroxy-5beta-cholestanoyl-CoA <=> H+ + NADH + 3alpha,7alpha-Dihydroxy-5beta-24-oxocholestanoyl-CoA  (cytosol)
   Genes: gnl_DSMZ_unitig_0_quiver_consensus_2001733_2003865 or gnl_DSMZ_unitig_0_quiver_consensus_2122759_2124903
   KEGG R04810; MetaNetX MNXR109134

16. 3alpha,7alpha,12alpha,24-tetrahydroxy-5beta-cholestanoyl-CoA:NAD+ oxidoreductase (rxn03289_c0), EC 1.1.1.35
   NAD + 3alpha,7alpha,12alpha,24-Tetrahydroxy-5beta-cholestanoyl-CoA <=> H+ + NADH + 3alpha,7alpha,12alpha-Trihydroxy-5beta-24-oxocholestanoyl-CoA  (cytosol)
   Genes: gnl_DSMZ_unitig_0_quiver_consensus_2001733_2003865 or gnl_DSMZ_unitig_0_quiver_consensus_2122759_2124903
   KEGG R04812; MetaNetX MNXR109136

17. 3alpha,7alpha,12alpha,24-tetrahydroxy-5beta-cholestanoyl-CoA:NAD+ oxidoreductase (rxn15495_c0), EC 1.1.1.35
   NAD + (24R,25R)-3alpha,7alpha,12alpha,24-Tetrahydroxy-5beta-cholestan-26- oyl-CoA <=> H+ + NADH + 3alpha,7alpha,12alpha-Trihydroxy-5beta-24-oxocholestanoyl-CoA  (cytosol)
   Genes: gnl_DSMZ_unitig_0_quiver_consensus_2001733_2003865 or gnl_DSMZ_unitig_0_quiver_consensus_2122759_2124903

18. (3S)-3-Hydroxyacyl-CoA:NAD+ oxidoreductase (rxn03860_c0), EC 1.1.1.35
   NAD + (Hydroxymethylphenyl)succinyl-CoA <=> H+ + NADH + Benzoylsuccinyl-CoA  (cytosol)
   Genes: gnl_DSMZ_unitig_0_quiver_consensus_2001733_2003865 or gnl_DSMZ_unitig_0_quiver_consensus_2122759_2124903
   KEGG R05575; MetaNetX MNXR109693

19. (S)-3-hydroxyacyl-CoA:NAD+ oxidoreductase (rxn04750_c0), EC 1.1.1.35
   H+ + NADH + 3-Oxoadipyl-CoA => NAD + (3S)-3-Hydroxyadipyl-CoA  (cytosol)
   Genes: gnl_DSMZ_unitig_0_quiver_consensus_2001733_2003865 or gnl_DSMZ_unitig_0_quiver_consensus_2122759_2124903
   KEGG R06941; MetaNetX MNXR100555

20. (3S)-3-Hydroxyacyl-CoA:NAD+ oxidoreductase (rxn06037_c0), EC 1.1.1.35
   NAD + (S)-3-Hydroxyacyl-CoA <=> H+ + NADH + 3-Oxoacyl-CoA  (cytosol)
   Genes: gnl_DSMZ_unitig_0_quiver_consensus_2001733_2003865 or gnl_DSMZ_unitig_0_quiver_consensus_2122759_2124903
   KEGG R01778; MetaNetX MNXR100551

21. (S)-3-Hydroxytetradecanoyl-CoA:NAD+ oxidoreductase (rxn06777_c0), EC 1.1.1.35
   H+ + NADH + 3-Oxotetradecanoyl-CoA => NAD + (S)-3-Hydroxytetradecanoyl-CoA  (cytosol)
   Genes: gnl_DSMZ_unitig_0_quiver_consensus_2001733_2003865 or gnl_DSMZ_unitig_0_quiver_consensus_2122759_2124903
   KEGG R04739; MetaNetX MNXR100547

22. rxn07680 (rxn07680_c0), EC 1.1.1.35
   NAD + 3-Hydroxy-OPC8-CoA <=> H+ + NADH + 3-Oxo-OPC8-CoA  (cytosol)
   Genes: gnl_DSMZ_unitig_0_quiver_consensus_2001733_2003865 or gnl_DSMZ_unitig_0_quiver_consensus_2122759_2124903
   KEGG R07890; MetaNetX MNXR111473

23. rxn07684 (rxn07684_c0), EC 1.1.1.35
   NAD + 3-Hydroxy-OPC6-CoA <=> H+ + NADH + 3-Oxo-OPC6-CoA  (cytosol)
   Genes: gnl_DSMZ_unitig_0_quiver_consensus_2001733_2003865 or gnl_DSMZ_unitig_0_quiver_consensus_2122759_2124903
   KEGG R07894; MetaNetX MNXR111477

24. rxn07688 (rxn07688_c0), EC 1.1.1.35
   NAD + 3-Hydroxy-OPC4-CoA <=> H+ + NADH + 3-Oxo-OPC4-CoA  (cytosol)
   Genes: gnl_DSMZ_unitig_0_quiver_consensus_2001733_2003865 or gnl_DSMZ_unitig_0_quiver_consensus_2122759_2124903
   KEGG R07898; MetaNetX MNXR111481

25. 3-hydroxy-5-methylhex-4-enoyl-CoA:NAD+ oxidoreductase (rxn07883_c0), EC 1.1.1.35
   NAD + 3-Hydroxy-5-methylhex-4-enoyl-CoA <=> H+ + NADH + 5-Methyl-3-oxo-4-hexenoyl-CoA  (cytosol)
   Genes: gnl_DSMZ_unitig_0_quiver_consensus_2001733_2003865 or gnl_DSMZ_unitig_0_quiver_consensus_2122759_2124903
   KEGG R08094; MetaNetX MNXR111673

26. 3-hydroxyacyl-CoA dehydrogenase (3-oxooctadecanoyl-CoA) (rxn08700_c0), EC 1.1.1.35
   NAD + (S)-3-Hydroxyoctadecanoyl-CoA => H+ + NADH + 3-Oxostearoyl-CoA  (cytosol)
   Genes: gnl_DSMZ_unitig_0_quiver_consensus_2001733_2003865 or gnl_DSMZ_unitig_0_quiver_consensus_2122759_2124903

27. trans-2-hexenoyl-CoA  reductase (NAD+) (rxn10010_c0), EC 1.3.1.44
   H+ + NADH + (2E)-Hexenoyl-CoA => NAD + Hexanoyl-CoA  (cytosol)
   Genes: gnl_DSMZ_unitig_0_quiver_consensus_2883828_2885018
   MetaNetX MNXR117632

28. 3-Hydroxy-2-methylpropanoate:NAD+ oxidoreductase (rxn15510_c0), EC 1.1.1.35
   NAD + (2R)-3-hydroxy-2-methylpropanoate <=> H+ + NADH + (2S)-2-methyl-3-oxopropanoate  (cytosol)
   Genes: gnl_DSMZ_unitig_0_quiver_consensus_2001733_2003865 or gnl_DSMZ_unitig_0_quiver_consensus_2122759_2124903 or gnl_DSMZ_unitig_0_quiver_consensus_841034_841906

29. trans-2-enoyl-CoA reductase (NAD+) (rxn40585_c0), EC 1.3.1.44
   H+ + NADH + 4-methylpent-2-enoyl-CoA => NAD + 4-methylpentanoyl-CoA  (cytosol)
   Genes: gnl_DSMZ_unitig_0_quiver_consensus_2883828_2885018

Genes: gnl_DSMZ_unitig_0_quiver_consensus_1513526_1514725, gnl_DSMZ_unitig_0_quiver_consensus_2000494_2001696, gnl_DSMZ_unitig_0_quiver_consensus_2124950_2126107, gnl_DSMZ_unitig_0_quiver_consensus_2321746_2320571, gnl_DSMZ_unitig_0_quiver_consensus_3199167_3200357, gnl_DSMZ_unitig_0_quiver_consensus_4998920_4997742, gnl_DSMZ_unitig_0_quiver_consensus_2883828_2885018, gnl_DSMZ_unitig_0_quiver_consensus_4027484_4028419, gnl_DSMZ_unitig_0_quiver_consensus_4341386_4342318, gnl_DSMZ_unitig_0_quiver_consensus_3199167_3200423, gnl_DSMZ_unitig_0_quiver_consensus_2001733_2003865, gnl_DSMZ_unitig_0_quiver_consensus_2122759_2124903, gnl_DSMZ_unitig_0_quiver_consensus_3618203_3617436, gnl_DSMZ_unitig_0_quiver_consensus_5261290_5261757, gnl_DSMZ_unitig_0_quiver_consensus_841034_841906